bin23.mdl (vicru93/Community-scale-metabolic-modelling-in-AD): genome-scale metabolic model of an organism or community that the file does not name
File bin23.mdl.xml in the GitHub repository vicru93/Community-scale-metabolic-modelling-in-AD.

The model has 853 reactions, 883 metabolites and 894 genes. Metabolites by compartment: cytosol 811, extracellular space 72.
The model file names no subsystems; reactions are grouped by the subsystem or pathway that their identifiers have in BiGG, VMH, KEGG or MetaCyc, so a group may be only a fragment of its pathway.

Subsystems (reactions, genes):
- Reactions with no subsystem: 107, 228
- Exchange and demand reactions: 75, 0
- Purine metabolism: 51, 52
- Pyrimidine metabolism: 47, 37
- Glycerophospholipid metabolism: 37, 12
- Transport: 29, 33
- Transport, extracellular: 21, 21
- Porphyrin and chlorophyll metabolism: 20, 25
- Phenylalanine, tyrosine and tryptophan biosynthesis: 19, 15
- Fatty acid biosynthesis: 18, 19
- Cysteine and methionine metabolism: 16, 20
- Valine, leucine and isoleucine biosynthesis: 14, 16
- Arginine and proline metabolism: 13, 23
- Alanine, aspartate and glutamate metabolism: 13, 23
- Terpenoid backbone biosynthesis: 13, 12
- Glycolysis / Gluconeogenesis: 12, 28
- Glycine, serine and threonine metabolism: 12, 21
- Transport, Inner Membrane: 12, 28
- Pantothenate and CoA biosynthesis: 11, 12
- Nicotinate and nicotinamide metabolism: 10, 15
- Fructose and mannose metabolism: 10, 13
- Amino sugar and nucleotide sugar metabolism: 10, 17
- Galactose metabolism: 9, 32
- Alternate Carbon Metabolism: 9, 44
- Histidine metabolism: 9, 0
- Thiamine metabolism: 8, 11
- Fatty Acid Degradation: 8, 6
- Ubiquinone and other terpenoid-quinone biosynthesis: 8, 2
- Folate biosynthesis: 7, 13
- Lipopolysaccharide biosynthesis: 7, 18
- Inorganic Ion Transport and Metabolism: 7, 19
- Propanoate metabolism: 7, 12
- Lysine biosynthesis: 7, 15
- Pentose phosphate pathway: 7, 17
- Murein Recycling: 6, 4
- Starch and sucrose metabolism: 6, 10
- Cell Envelope Biosynthesis: 6, 3
- Riboflavin metabolism: 6, 5
- Pentose and glucuronate interconversions: 6, 7
- One carbon pool by folate: 6, 4
- Glutathione metabolism: 6, 4
- Valine, leucine and isoleucine degradation: 5, 12
- superpathway of chorismate metabolism: 5, 1
- Biotin metabolism: 5, 8
- biotin biosynthesis I: 5, 7
- Cofactor and Prosthetic Group Biosynthesis: 5, 0
- Vitamin B6 metabolism: 4, 4
- Methane metabolism: 4, 11
- Citrate cycle (TCA cycle): 4, 13
- Peptidoglycan biosynthesis: 4, 5
- Transport, Outer Membrane Porin: 4, 0
- Carotenoid biosynthesis: 3, 2
- Phenylalanine metabolism: 3, 5
- Pyruvate metabolism: 3, 5
- Nitrogen metabolism: 3, 4
- Citric Acid Cycle: 3, 4
- D-Glutamine and D-glutamate metabolism: 3, 6
- Amino Acid Metabolism: 2, 2
- Glyoxylate and dicarboxylate metabolism: 2, 4
- Oxidative Phosphorylation: 2, 6
- Cysteine Metabolism: 2, 6
- Taurine and hypotaurine metabolism: 2, 2
- Streptomycin biosynthesis: 2, 18
- Carbon fixation in photosynthetic organisms: 2, 6
- Murein Biosynthesis: 2, 2
- Lysine degradation: 2, 2
- Tryptophan metabolism: 2, 2
- Butanoate metabolism: 2, 10
- Fatty acid activation: 2, 6
- Tyrosine metabolism: 2, 2
- D-Alanine metabolism: 2, 3
- Sulfur metabolism: 2, 5
- long-chain fatty acid activation: 2, 6
- Nucleotide Salvage Pathway: 2, 1
- adenosylcobalamin biosynthesis II (aerobic): 2, 0
- Selenoamino acid metabolism: 1, 2
- Steroid hormone biosynthesis: 1, 4
- L-lysine biosynthesis I: 1, 4
- choline-O-sulfate degradation: 1, 4
- Oxidoreduction of electron transfer metabolites: 1, 8
- rubber biosynthesis: 1, 4
- glycerol degradation V: 1, 2
- Methionine Metabolism: 1, 2
- Transport, Vacuolar: 1, 2
- enterobacterial common antigen biosynthesis: 1, 2
- aerobic respiration I (cytochrome c): 1, 4
- Benzoate degradation: 1, 2
- Inositol phosphate metabolism: 1, 4
- Carbon fixation pathways in prokaryotes: 1, 4
- Glycerolipid metabolism: 1, 3
- Nucleotide Metabolism: 1, 2
- Aminobenzoate degradation: 1, 7
- 9-decynoate biosynthesis: 1, 2
- Cofactor and Prosthetic Group Metabolism: 1, 2
- sedoheptulose bisphosphate bypass: 1, 4
- pentose phosphate pathway (oxidative branch) I: 1, 2
- base-degraded thiamine salvage: 1, 1
- reductive acetyl coenzyme A pathway I (homoacetogenic bacteria): 1, 2
- superpathway of branched chain amino acid biosynthesis: 1, 2
- ATP biosynthesis: 1, 2
- thiamine diphosphate biosynthesis I (E. coli): 1, 2
- biotin biosynthesis II: 1, 2
- methylerythritol phosphate pathway I: 1, 2
- glycogen degradation I: 1, 6
- thiazole component of thiamine diphosphate biosynthesis I: 1, 4
- Transport, Mitochondrial: 1, 0
- aminopropanol phosphate biosynthesis II: 1, 0
- Transport, Peroxisomal: 1, 0
- L-lysine degradation VII: 1, 0
- D-sorbitol biosynthesis I: 1, 0
- superpathway of purines degradation in plants: 1, 0
- Cofactor Metabolism: 1, 0
- Threonine and Lysine Metabolism: 1, 0
- iron reduction and absorption: 1, 0
- Purine and Pyrimidine Biosynthesis: 1, 0
- trehalose biosynthesis I: 1, 0
- ATP-driven transport: 1, 0
- Fatty acid elongation: 1, 0
- poly(ribitol phosphate) wall teichoic acid biosynthesis I (B. subtilis): 1, 0
- Teichoic acid biosynthesis: 1, 0
- superpathway of phospholipid biosynthesis I (bacteria): 1, 0
- Lipids: 1, 0
- Fatty Acid Metabolism: 1, 0
- trehalose degradation III: 1, 0

Biomass reaction GramNegativeBiomass: 0.0185166 DNA + 0.520917 Protein + 0.0580167 mRNA + 0.00665309 CoA + 0.00665309 ACP + 0.00665309 NAD + 0.00665309 NADP + 0.00665309 K+ + 0.00665309 Mg + 0.00665309 fe3 + 0.00665309 Ca2+ + 0.00665309 Cl- + 0.00665309 Co2+ + 0.00665309 Cu2+ + 0.00665309 FAD + 0.00665309 Fe2+ + 0.00665309 Mn2+ + 0.00665309 Sulfate + 0.00665309 Zn2+ + 0.00665309 Pyridoxal phosphate + 0.00665309 Riboflavin + 0.00665309 S-Adenosyl-L-methionine + 0.00665309 10-Formyltetrahydrofolate + 0.00665309 Tetrahydrofolate + 0.00665309 5-Methyltetrahydrofolate + 0.00665309 GSH + 0.00665309 Heme + 0.00665309 Siroheme + 0.00665309 Spermidine + 0.00665309 Putrescine + 0.00665309 TPP + 0.00665309 Ubiquinone-8 + 0.00665309 2-Demethylmenaquinone 8 + 0.00665309 Menaquinone 8 + 0.00665309 Calomide + 0.00665309 BIOT + 0.00665309 FMN + 0.00665309 UDP-N-acetylglucosamine + 0.0225795 Stearoylcardiolipin (B. subtilis) + 0.0225795 Phosphatidylglycerol dioctadecanoyl + 0.0225795 phosphatidylethanolamine dioctadecanoyl + 0.00300115 Stearoyllipoteichoic acid (n=24), linked, unsubstituted + 0.00300115 Stearoyllipoteichoic acid (n=24), linked, glucose substituted + 0.00300115 Stearoyllipoteichoic acid (n=24), linked, N-acetyl-D-glucosamine + 0.00300115 Stearoyllipoteichoic acid (n=24), linked, D-alanine substituted + 0.00300115 glycerol teichoic acid (n=45), linked, unsubstituted + 0.00300115 glycerol teichoic acid (n=45), linked, D-ala substituted + 0.00300115 glycerol teichoic acid (n=45), linked, glucose substituted + 0.00300115 tcam + 0.00300115 Bactoprenyl diphosphate + 0.00300115 Peptidoglycan polymer (n subunits) + 40 ATP + 40 H2O => 0.00665309 apo-ACP + 39.9933 Phosphate + 0.00665309 Dimethylbenzimidazole + 0.00665309 Cobinamide + 0.0120046 Peptidoglycan polymer (n-1 subunits) + 40 ADP + 40 H+ + Biomass